Phenylalanine, tyrosine and tryptophan biosynthesis in Firmicutes bacterium CAG:791 (metagenomic species pangenome msp_0825)
Subsystem of Gut microbiome atlas model msp_0825, a genome-scale metabolic model of Firmicutes bacterium CAG:791 (metagenomic species pangenome msp_0825). It holds 19 reactions.
The model file names no subsystems; reactions are grouped by the subsystem or pathway that their identifiers have in BiGG, VMH, KEGG or MetaCyc, so a group may be only a fragment of its pathway.

- L-Serine + indol => H2O + L-Tryptophan in the cytosol. L-Serine hydro-lyase (adding indoleglycerol-phosphate) (EC 4.2.1.20), no gene assigned.
- H+ + Pretyrosine => H2O + CO2 + L-Phenylalanine in the cytosol. L-Arogenate hydro-lyase (decarboxylating) (EC 4.2.1.51, 4.2.1.91), no gene assigned.
- H2O + Phosphoenolpyruvate + D-Erythrose4-phosphate => Phosphate + H+ + DAHP in the cytosol. Phosphoenolpyruvate:D-erythrose-4-phosphate (EC 2.5.1.54, 4.1.2.15), no gene assigned.
- DAHP => Phosphate + H+ + 5-Dehydroquinate in the cytosol. 2-Dehydro-3-deoxy-D-arabino-heptonate 7-phosphate phosphate-lyase (EC 4.2.3.4, 4.6.1.3), no gene assigned.
- 5-Dehydroquinate => H2O + 3-Dehydroshikimate in the cytosol. 3-Dehydroquinate hydro-lyase (EC 4.2.1.10), no gene assigned.
- 3-Dehydroshikimate => H2O + Protocatechuate in the cytosol. 3-Dehydroshikimate hydro-lyase (EC 4.2.1.-), no gene assigned.
- NADP + Shikimate <=> NADPH + H+ + 3-Dehydroshikimate in the cytosol. Shikimate:NADP+ 5-oxidoreductase (EC 1.1.1.25, 1.1.1.282), no gene assigned.
- Glyceraldehyde3-phosphate + indol => Indoleglycerol phosphate in the cytosol. (1S,2R)-1-C-(indol-3-yl)glycerol 3-phosphate (EC 4.1.2.8, 4.2.1.20), no gene assigned.
- ATP + Shikimate => ADP + 3-phosphoshikimate in the cytosol. ATP:shikimate 3-phosphotransferase (EC 2.7.1.71), no gene assigned.
- Phosphoenolpyruvate + 3-phosphoshikimate <=> Phosphate + H+ + 5-O--1-Carboxyvinyl-3-phosphoshikimate in the cytosol. Phosphoenolpyruvate:3-phosphoshikimate (EC 2.5.1.19), no gene assigned.
- 5-O--1-Carboxyvinyl-3-phosphoshikimate => Phosphate + H+ + Chorismate in the cytosol. 5-O-(1-Carboxyvinyl)-3-phosphoshikimate phosphate-lyase (EC 4.2.3.5), no gene assigned.
- NH3 + Chorismate => H2O + Pyruvate + H+ + Anthranilate in the cytosol. Chorismate pyruvate-lyase (amino-accepting) (EC 4.1.3.27), no gene assigned.
- Anthranilate + PRPP => PPi + N-5-phosphoribosyl-anthranilate in the cytosol. N-(5-Phospho-D-ribosyl)anthranilate:pyrophosphate (EC 2.4.2.18), no gene assigned.
- N-5-phosphoribosyl-anthranilate <=> 1-(2-carboxyphenylamino)-1-deoxyribulose 5-phosphate in the cytosol. N-(5-Phospho-beta-D-ribosyl)anthranilate ketol-isomerase (EC 5.3.1.24), no gene assigned.
- H+ + 1-(2-carboxyphenylamino)-1-deoxyribulose 5-phosphate => H2O + CO2 + Indoleglycerol phosphate in the cytosol. 1-(2-Carboxyphenylamino)-1-deoxy-D-ribulose-5-phosphate (EC 4.1.1.48), no gene assigned.
- L-Glutamine + Chorismate => Pyruvate + L-Glutamate + H+ + Anthranilate in the cytosol. Chorismate pyruvate-lyase (amino-accepting) (EC 4.1.3.27), no gene assigned.
- Chorismate => Prephenate in the cytosol. Chorismate pyruvatemutase (EC 5.4.99.5), no gene assigned.
- H+ + Prephenate => H2O + CO2 + Phenylpyruvate in the cytosol. Prephenate hydro-lyase (decarboxylating) (EC 4.2.1.51, 4.2.1.91), no gene assigned.
- NAD + Prephenate => NADH + CO2 + p-hydroxyphenylpyruvate in the cytosol. Prephenate:NAD+ oxidoreductase(decarboxylating) (EC 1.3.1.12, 1.3.1.43, 1.3.1.52), no gene assigned.